One subsystem of bsubtilis (hollowjellyfish0405/GEM-Analysis-gapseq-AlphaGEM-Zebrafish), a genome-scale metabolic model of an organism or community that the file does not name: 7 reactions and 4 genes.

reaction | equation | compartment | EC | gene rule | PMID
L-Cysteine hydrogen-sulfide-lyase (deaminating; pyruvate-forming) | H2O + L-Cysteine → H+ + Pyruvate + NH3 + H2S | cytosol | 4.4.1.1, 4.2.1.15 | sp_O05394_O05394 or sp_O31631_O31631 or sp_O31632_O31632 or sp_Q08432_Q08432 | -
L-Cystine L-Cysteine-lyase (deaminating) | H2O + L-Cystine ⇌ Pyruvate + NH3 + Thiocysteine | cytosol | 4.4.1.1, 4.2.1.15 | sp_O05394_O05394 or sp_O31631_O31631 or sp_O31632_O31632 or sp_Q08432_Q08432 | -
Cystathionine L-homocysteine-lyase (deaminating) | H2O + Cystathionine → Pyruvate + NH3 + Homocysteine | cytosol | 4.4.1.13, 4.4.1.6, 4.4.1.8 | sp_O05394_O05394 or sp_O31631_O31631 or sp_O31632_O31632 or sp_Q08432_Q08432 | -
Selenocystathionine L-homocysteine-lyase (deaminating) | H2O + Selenocystathionine → Pyruvate + NH3 + Selenohomocysteine | cytosol | 4.4.1.13, 4.4.1.6, 4.4.1.8 | sp_O05394_O05394 or sp_O31631_O31631 or sp_O31632_O31632 or sp_Q08432_Q08432 | -
S-Alkyl-L-cysteine alkylthiol-lyase (deaminating) | H2O + H+ + S-Alkyl-L-cysteine → Pyruvate + NH3 + Alkyl thiol | cytosol | 4.4.1.13, 4.4.1.6, 4.4.1.8 | sp_O05394_O05394 or sp_O31631_O31631 or sp_O31632_O31632 or sp_Q08432_Q08432 | -
RS-CH2-CH(NH3+)COO- thiol-lyase (deaminating) | H2O + H+ + S-Aryl-L-cysteine → Pyruvate + NH3 + RSH | cytosol | 4.4.1.13, 4.4.1.6, 4.4.1.8 | sp_O05394_O05394 or sp_O31631_O31631 or sp_O31632_O31632 or sp_Q08432_Q08432 | -
L-cystathionine L-homocysteine-lyase (deaminating; pyruvate-forming) | H2O + (2R)-2-azaniumyl-4-{[(2R)-2-azaniumyl-2-carboxylatoethyl]sulfanyl}butanoate → Pyruvate + NH3 + Homocysteine | cytosol | 4.4.1.13, 4.4.1.6, 4.4.1.8 | sp_O05394_O05394 or sp_O31631_O31631 or sp_O31632_O31632 or sp_Q08432_Q08432 | -

Subsystem: glucosinolate biosynthesis from tryptophan